# Carbon fixation in photosynthetic organisms - Nitratiruptor sp. YY08-10
KEGG pathway nih00710
Organism: Nitratiruptor sp. YY08-10 (Prokaryotes > Bacteria > Campylobacterota > Nitratiruptor)
Derived from the reference map by orthology, which does not show that the pathway is active here.
Only part of this genome's gene assignments is listed here.
Class: Metabolism > Energy metabolism

Reactions:
  D-Fructose 6-phosphate + D-Glyceraldehyde 3-phosphate <=> D-Erythrose 4-phosphate + D-Xylulose 5-phosphate (R01067, EC 2.2.1.1). Catalysed by transketolase: NitYY0810_C0271.
  D-Erythrose 4-phosphate + D-Fructose 6-phosphate => Sedoheptulose 7-phosphate + D-Glyceraldehyde 3-phosphate. Sedoheptulose 7-phosphate + D-Glyceraldehyde 3-phosphate <=> D-Erythrose 4-phosphate + D-Fructose 6-phosphate (R08575, EC 2.2.1.2). Catalysed by transaldolase: NitYY0810_C0471.
  Sedoheptulose 7-phosphate + D-Glyceraldehyde 3-phosphate <=> D-Ribose 5-phosphate + D-Xylulose 5-phosphate (R01641, EC 2.2.1.1). Catalysed by transketolase: NitYY0810_C0271.
  D-Ribose 5-phosphate <=> D-Ribulose 5-phosphate (R01056, EC 5.3.1.6). Catalysed by ribose 5-phosphate isomerase B: NitYY0810_C0774.
